# De Novo Triacylglycerol Biosynthesis TG(16:0/20:4(5Z,8Z,11Z,14Z)/22:5(7Z,10Z,13Z,16Z,19Z)) (SMP0074152, PW075168)

Organism: Bos taurus
Category: Metabolic

## Description
A triglyceride (TG, triacylglycerol, TAG, or triacylglyceride) is an ester derived from glycerol and three fatty acids. Triglycerides are the main constituents of body fat in humans and other animals, as well as vegetable fat. They are also present in the blood to enable the bidirectional transference of adipose fat and blood glucose from the liver, and are a major component of human skin oils (Wikipedia). De novo biosynthesis of triglycerides is also known as the phosphatidic acid pathway, and it is mainly associated with the liver and adipose tissue. All membrane-localized enzymes are coloured dark green in the image. First, dihydroxyacetone phosphate (or glycerone phosphate) from glycolysis is used by the cytosolic enzyme glycerol-3-phosphate dehydrogenase [NAD(+)] to synthesize sn-glycerol 3-phosphate. Second, the mitochondrial outer membrane enzyme glycerol-3-phosphate acyltransferase esterifies an acyl-group to the sn-1 position of sn-glycerol 3-phosphate to form 1-acyl-sn-glycerol 3-phosphate (lysophosphatidic acid or LPA). The next three steps are localized to the endoplasmic reticulum membrane. The enzyme 1-acyl-sn-glycerol-3-phosphate acyltransferase converts LPA into phosphatidic acid (1,2-diacyl-sn-glycerol 3-phosphate) by esterifying an acyl-group to the sn-2 position of the glycerol backbone. Next, magnesium-dependent phosphatidate phosphatase catalyzes the conversion of phosphatidic acid into diacylglycerol. Last, the enzyme diacylglycerol O-acyltransferase synthesizes triacylglycerol from diacylglycerol and a fatty acyl-CoA.

## Proteins
Glycerol-3-phosphate dehydrogenase [NAD(+)], cytoplasmic (GPD1, Q5EA88); Dihydroxyacetone phosphate acyltransferase (GNPAT, A4IF87); Lipin 1 (LPIN1, E1BPE8); Diacylglycerol O-acyltransferase 1 (DGAT1, Q8MK44); 1-acyl-sn-glycerol-3-phosphate acyltransferase alpha (AGPAT1, Q95JH2)

## Metabolites
Arachidonyl-CoA; Clupanodonoyl-CoA; Coenzyme A; DG(16:0/20:4(5Z,8Z,11Z,14Z)/0:0); Dihydroxyacetone phosphate; Glycerol 3-phosphate; Hydrogen Ion; LPA(16:0/0:0); NAD; NADH; PA(16:0/20:4(5Z,8Z,11Z,14Z)); Palmityl-CoA; Phosphate; TG(16:0/20:4(5Z,8Z,11Z,14Z)/22:5(7Z,10Z,13Z,16Z,19Z)); Water

## Reactions
1. NADH + Dihydroxyacetone phosphate + Hydrogen Ion => NAD + Glycerol 3-phosphate; catalyst: Glycerol-3-phosphate dehydrogenase [NAD(+)], cytoplasmic (GPD1)
2. Palmityl-CoA + Glycerol 3-phosphate => Coenzyme A + LPA(16:0/0:0); catalyst: Dihydroxyacetone phosphate acyltransferase (GNPAT)
3. Transport: LPA(16:0/0:0) [Mitochondrial Outer Membrane] => LPA(16:0/0:0) [Endoplasmic Reticulum Membrane]
4. Arachidonyl-CoA + LPA(16:0/0:0) => Coenzyme A + PA(16:0/20:4(5Z,8Z,11Z,14Z)); catalyst: 1-acyl-sn-glycerol-3-phosphate acyltransferase alpha (AGPAT1)
5. Water + PA(16:0/20:4(5Z,8Z,11Z,14Z)) => DG(16:0/20:4(5Z,8Z,11Z,14Z)/0:0) + Phosphate; catalyst: Lipin 1 (LPIN1)
6. Clupanodonoyl-CoA + DG(16:0/20:4(5Z,8Z,11Z,14Z)/0:0) => Coenzyme A + TG(16:0/20:4(5Z,8Z,11Z,14Z)/22:5(7Z,10Z,13Z,16Z,19Z)); catalyst: Diacylglycerol O-acyltransferase 1 (DGAT1)

## Linked pathways
Glycolysis via Dihydroxyacetone phosphate